One subsystem of KBase model GCF_000355765.4, a genome-scale metabolic model of Nitrosospira lacus: 11 reactions and 14 genes.
The model file names no subsystems; reactions are grouped by the subsystem or pathway that their identifiers have in BiGG, VMH, KEGG or MetaCyc, so a group may be only a fragment of its pathway.

1. 5-Amino-2-oxopentanoate:2-oxoglutarate aminotransferase, EC 2.6.1.9
   2-Oxoglutarate + L-histidinol-phosphate <-> L-Glutamate + imidazole acetol-phosphate  (cytosol)
   Genes: EBAPG3_RS06340 and EBAPG3_RS13935

2. 1-(5-phospho-D-ribosyl)-ATP:diphosphate phospho-alpha-D-ribosyl-transferase, EC 2.4.2.17
   ATP + PRPP -> PPi + H+ + Phosphoribosyl-ATP  (cytosol)
   Genes: EBAPG3_RS06350 or EBAPG3_RS04255

3. Phosphoribosyl-ATP pyrophosphohydrolase, EC 3.6.1.31
   H2O + Phosphoribosyl-ATP -> PPi + 2 H+ + Phosphoribosyl-AMP  (cytosol)
   Genes: EBAPG3_RS06315 and EBAPG3_RS06310

4. 1-(5-phospho-D-ribosyl)-AMP 1,6-hydrolase, EC 3.5.4.19
   H2O + Phosphoribosyl-AMP <-> phosphoribosylformiminoaicar-phosphate  (cytosol)
   Genes: EBAPG3_RS06315 and EBAPG3_RS06310

5. N-(5'-Phospho-D-ribosylformimino)-5-amino-1- (5''-phospho-D-ribosyl)-4-imidazolecarboxamide ketol-isomerase, EC 5.3.1.16
   H+ + phosphoribosylformiminoaicar-phosphate <-> phosphoribulosylformimino-AICAR-phosphate  (cytosol)
   Genes: EBAPG3_RS06325

6. Imidazole-glycerol-3-phosphate synthase, EC 2.4.2.-, 4.1.3.-, 4.3.2.10
   L-Glutamine + phosphoribulosylformimino-AICAR-phosphate -> L-Glutamate + 2 H+ + D-erythro-imidazol-glycerol-phosphate + AICAR  (cytosol)
   Genes: EBAPG3_RS06330 and EBAPG3_RS06320

7. D-erythro-1-(Imidazol-4-yl)glycerol 3-phosphate hydro-lyase, EC 4.2.1.19
   D-erythro-imidazol-glycerol-phosphate -> H2O + imidazole acetol-phosphate  (cytosol)
   Genes: EBAPG3_RS06335

8. L-Histidinol-phosphate phosphohydrolase, EC 3.1.3.15
   H2O + L-histidinol-phosphate -> Phosphate + L-Histidinol  (cytosol)
   Genes: EBAPG3_RS04895

9. L-Histidinol:NAD+ oxidoreductase, EC 1.1.1.23
   NAD + L-Histidinol <-> NADH + H+ + L-Histidinal  (cytosol)
   Genes: EBAPG3_RS06345

10. L-Histidinal:NAD+ oxidoreductase, EC 1.1.1.23
   H2O + NAD + L-Histidinal -> NADH + 2 H+ + L-Histidine  (cytosol)
   Genes: EBAPG3_RS06345

11. Imidazole acetaldehyde:NAD+ oxidoreductase, EC 1.2.1.3
   H2O + NAD + Imidazole acetaldehyde -> NADH + 2 H+ + 4-Imidazoleacetate  (cytosol)
   Genes: EBAPG3_RS08585 and EBAPG3_RS10895

Subsystem: Histidine metabolism